AGORA2 Lactobacillus delbrueckii subsp bulgaricus ND02: Sphingolipid metabolism
Organism: Lactobacillus delbrueckii subsp bulgaricus ND02
3 reactions and 4 genes.
Reactions are grouped by the subsystem they have in other AGORA2 strains.

reaction | equation | compartment | EC | gene rule | PMID
BGBGCGH: beta-D-Galactosyl-1,4-beta-D-glucosylceramide galactohydrolase | beta-D-Galactosyl-1,4-beta-D-glucosylceramide + Water ⇌ D-Galactose + D-glucosyl-N-acylsphingosine | cytoplasm | - | LDBND_RS05400 or WP_013439640.1 | -
BGSLGCGH: beta-D-Galactosyl-1,4-beta-D-glucosylceramide galactohydrolase | beta-D-Galactosyl-1,4-beta-D-glucosylceramide + Water ⇌ beta D-Galactose + D-glucosyl-N-acylsphingosine | cytoplasm | - | LDBND_RS05400 or WP_013439640.1 | -
HMR_0795: Sphingomyelin Phosphodiesterase | Water + sphingomyelin betaine → choline phosphate(1-) + N-acylsphingosine + proton | cytoplasm | 3.1.4.12 | WP_003612517.1 or LDBND_RS03710 | -